Lysine degradation in Lactobacillus fermentum (strain CECT 5716)
Subsystem of Path2Models BMID000000142065, a genome-scale metabolic model of Lactobacillus fermentum (strain CECT 5716). It holds 3 reactions and 3 genes.
The model assigns no subsystems; reactions are grouped by the KEGG pathway of their KEGG reaction, so a group may be only a fragment of its pathway. Arrows are two-way because the pipeline did not curate directions.

1. Acetyl-CoA:acetyl-CoA C-acetyltransferase, EC 2.3.1.16, 2.3.1.9
   CoA + acetoacetyl-CoA(4-) <=> 2 acetyl-CoA(4-)  (intracellular)
   Genes: LC40_0643

2. L-2-aminoadipate:2-oxoglutarate aminotransferase, EC 2.6.1.39
   2-oxoglutarate + L-2-aminoadipate <=> 2-oxoadipate(2-) + L-glutamate  (intracellular)
   Genes: LC40_0665

3. (S)-3-Hydroxybutanoyl-CoA:NAD+ oxidoreductase, EC 1.1.1.157, 1.1.1.211, 1.1.1.35
   H(+) + NADH(2-) + acetoacetyl-CoA(4-) <=> (S)-3-hydroxybutanoyl-CoA(4-) + NAD(+)  (intracellular)
   Genes: LC40_0650